SRR9221957.asm1 (Gibbons-Lab/2021_microbiome_course_data): Oxidative Phosphorylation
Organism: an organism or community that the file does not name
20 reactions and 23 genes.
The model file names no subsystems; reactions are grouped by the subsystem or pathway that their identifiers have in BiGG, VMH, KEGG or MetaCyc, so a group may be only a fragment of its pathway.

- ADP [cytosol] + 4 H+ [periplasm] + Phosphate [cytosol] ⇌ ATP [cytosol] + H2O [cytosol] + 3 H+ [cytosol]. ATP synthase (four protons for one ATP) (periplasm) (EC 3.6.3.14), encoded by (k79_132_52 and k79_132_53) or (k79_132_52 and k79_132_53 and k79_132_54).
- ATP [cytosol] + Calcium [extracellular space] + H2O [cytosol] → ADP [cytosol] + Calcium [cytosol] + H+ [cytosol] + Phosphate [cytosol]. Calcium transport via ABC system (EC 3.6.3.8), encoded by k79_153_8 or k79_162_9.
- 4 H+ [cytosol] + NADH [cytosol] + Ubiquinone-8 [cytosol] → 3 H+ [periplasm] + NAD+ [cytosol] + Ubiquinol-8 [cytosol]. NADH dehydrogenase (ubiquinone-8 & 3 protons) (periplasm) (EC 1.6.5.3), encoded by k79_74_10.
- H+ + NADH + Ubiquinone-8 → NAD+ + Ubiquinol-8 in the cytosol. NADH dehydrogenase (ubiquinone-8 ), encoded by k79_130_17 or k79_24_32 or k79_74_10 or (k79_133_84 and k79_74_10).
- NAD+ + NADPH → NADH + NADP+ in the cytosol. NAD transhydrogenase (EC 1.6.1.1, 1.6.1.2, 1.6.1.3), encoded by k79_115_1 or k79_133_84.
- ATP + Phosphate → ADP + Diphosphate in the cytosol. Polyphosphate kinase, encoded by k79_84_34.
- ATP + Diphosphate → ADP + Inorganic triphosphate in the cytosol. Polyphosphate kinase, encoded by k79_84_34.
- 2 O2 + Ubiquinol-8 → 2 H+ + 2 Superoxide anion + Ubiquinone-8 in the cytosol. Quinol monooxygenase (Ubiquinol-8), no gene assigned.
- 2 H+ [periplasm] + NADH [cytosol] + NADP+ [cytosol] → 2 H+ [cytosol] + NAD+ [cytosol] + NADPH [cytosol]. NAD(P) transhydrogenase (periplasm) (EC 1.6.1.1), encoded by k79_115_1.
- H+ + NADPH + Oxidized thioredoxin → NADP+ + Reduced thioredoxin in the cytosol. Thioredoxin reductase (NADPH) (EC 1.6.4.5, 1.8.1.9), encoded by k79_150_9 or k79_24_25 or k79_33_25 or k79_35_19 or k79_56_17 or (k79_115_1 and k79_24_25) or (k79_150_9 and k79_56_17) or (k79_24_25 and k79_56_17) or (k79_24_25 and k79_56_17 and k79_99_4).
- 2 H+ [cytosol] + Menaquinol 8 [cytosol] + 0.5 O2 [cytosol] → H2O [cytosol] + 2 H+ [periplasm] + Menaquinone 8 [cytosol]. Cytochrome oxidase bd (menaquinol-8: 2 protons) (periplasm), encoded by k79_133_95 and k79_133_96.
- H+ + Menaquinone 8 + NADH → Menaquinol 8 + NAD+ in the cytosol. NADH dehydrogenase (menaquinone-8 & 0 protons), encoded by k79_24_32 or k79_74_10 or (k79_133_84 and k79_74_10) or (k79_74_10 and k79_74_11).
- 2 H+ [cytosol] + Menaquinol 8 [cytosol] + Nitrate [cytosol] → H2O [cytosol] + 2 H+ [extracellular space] + Menaquinone 8 [cytosol] + Nitrite [cytosol]. Nitrate reductase (Menaquinol-8), encoded by k79_133_86.
- 4 H+ [cytosol] + Menaquinone 8 [cytosol] + NADH [cytosol] → 3 H+ [periplasm] + Menaquinol 8 [cytosol] + NAD+ [cytosol]. NADH dehydrogenase (menaquinone-8 & 3 protons) (periplasm) (EC 1.6.5.3), encoded by k79_74_10.
- H+ + Menaquinone 8 + NADPH → Menaquinol 8 + NADP+ in the cytosol. NADPH Quinone Reductase (Menaquinone-8), encoded by k79_74_11.
- 5 H+ + 3 NADH + Nitrite → 2 H2O + 3 NAD+ + Ammonium in the cytosol. Nitrite Reductase (NADH) (EC 1.7.1.15, 1.7.1.4), encoded by k79_134_3 or k79_70_36.
- 2-Demethylmenaquinone 8 [cytosol] + 4 H+ [cytosol] + NADH [cytosol] → 2-Demethylmenaquinol 8 [cytosol] + 3 H+ [periplasm] + NAD+ [cytosol]. NADH dehydrogenase (demethylmenaquinone-8 & 3 protons) (periplasm) (EC 1.6.5.3), encoded by k79_74_10.
- 2-Demethylmenaquinol 8 [cytosol] + Tetrathionate [periplasm] → 2-Demethylmenaquinone 8 [cytosol] + 2 H+ [periplasm] + 2 Thiosulfate [periplasm]. Tetrathionate Dehydrogenase Demethylmenaquinol 8 periplasm, no gene assigned.
- 2-Demethylmenaquinone 8 + H+ + NADH → 2-Demethylmenaquinol 8 + NAD+ in the cytosol. NADH dehydrogenase (demethylmenaquinone-8 & 0 protons), encoded by k79_24_32 or k79_74_10 or (k79_133_84 and k79_74_10) or (k79_74_10 and k79_74_11).
- 2-Demethylmenaquinol 8 [cytosol] + 2 H+ [periplasm] + Thiosulfate [periplasm] → 2-Demethylmenaquinone 8 [cytosol] + Hydrogen sulfide [periplasm] + 2 H+ [cytosol] + Sulfite [periplasm]. Thiosulfate Dehydrogenase Demethylmenaquinol 8  periplasm, no gene assigned.